Cardiolipin Biosynthesis CL(18:4(6Z,9Z,12Z,15Z)/22:5(4Z,7Z,10Z,13Z,16Z)/14:0/22:5(4Z,7Z,10Z,13Z,16Z)) (SMP0661024)

Organism: Rattus norvegicus
Category: Metabolite Pathway / Metabolic

Description
Cardiolipin (CL) is an important component of the inner mitochondrial membrane where it constitutes about 20% of the total lipid composition. It is essential for the optimal function of numerous enzymes that are involved in mitochondrial energy metabolism (Wikipedia). Cardiolipin biosynthesis occurs mainly in the mitochondria, but there also exists an alternative synthesis route for CDP-diacylglycerol that takes place in the endoplasmic reticulum. This second route may supplement this pathway. All membrane-localized enzymes are coloured dark green in the image. First, dihydroxyacetone phosphate (or glycerone phosphate) from glycolysis is used by the cytosolic enzyme glycerol-3-phosphate dehydrogenase [NAD(+)] to synthesize sn-glycerol 3-phosphate. Second, the mitochondrial outer membrane enzyme glycerol-3-phosphate acyltransferase esterifies an acyl-group to the sn-1 position of sn-glycerol 3-phosphate to form 1-acyl-sn-glycerol 3-phosphate (lysophosphatidic acid or LPA). Third, the enzyme 1-acyl-sn-glycerol-3-phosphate acyltransferase converts LPA into phosphatidic acid (PA or 1,2-diacyl-sn-glycerol 3-phosphate) by esterifying an acyl-group to the sn-2 position of the glycerol backbone. PA is then transferred to the inner mitochondrial membrane to continue cardiolipin synthesis. Fourth, magnesium-dependent phosphatidate cytidylyltransferase catalyzes the conversion of PA into CDP-diacylglycerol. Fifth, CDP-diacylglycerol--glycerol-3-phosphate 3-phosphatidyltransferase synthesizes phosphatidylglycerophosphate (PGP). Sixth, phosphatidylglycerophosphatase and protein-tyrosine phosphatase dephosphorylates PGP to form phosphatidylglycerol (PG). Last, cardiolipin synthase catalyzes the synthesis of cardiolipin by transferring a phosphatidyl group from a second CDP-diacylglycerol to PG. It requires a divalent metal cation cofactor.

References
PMID 15057822, PMID 22673903, PMID 15489334, PMID 15632090